Pathway: Ascorbate and aldarate metabolism - Klebsiella sp. MPUS7
KEGG pathway klp00053
Organism: Klebsiella sp. MPUS7 (Prokaryotes > Bacteria > Enterobacteria > Klebsiella)
Projected from a reference pathway through KEGG orthologs, so not all of it need apply to this organism.
Only part of this genome's gene assignments is listed here.
Class: Metabolism > Carbohydrate metabolism

[Ascorbate degradation, ascorbate => D-xylulose-5P (module M00550, complete in this genome)]
(1) Ascorbate => L-Ascorbate 6-phosphate. Protein N(pi)-phospho-L-histidine + Ascorbate <=> Protein histidine + L-Ascorbate 6-phosphate (R07671, EC 2.7.1.194). Catalysed by ascorbate PTS system EIIC component: GUC22_07370, GUC22_26705.
(2) L-Ascorbate 6-phosphate => 3-Dehydro-L-gulonate 6-phosphate. L-Ascorbate 6-phosphate + H2O <=> 3-Dehydro-L-gulonate 6-phosphate (R07677, EC 3.1.1.-). Catalysed by L-ascorbate 6-phosphate lactonase: ulaG (GUC22_24445).
(3) 3-Dehydro-L-gulonate 6-phosphate => L-Xylulose 5-phosphate. 3-Dehydro-L-gulonate 6-phosphate + H+ <=> L-Xylulose 5-phosphate + CO2 (R07125, EC 4.1.1.85). Catalysed by 3-dehydro-L-gulonate-6-phosphate decarboxylase: ulaD (GUC22_00880), ulaD (GUC22_24425).
(4) L-Xylulose 5-phosphate => L-Ribulose 5-phosphate. Reaction R03244.
(5) L-Ribulose 5-phosphate => D-Xylulose 5-phosphate. Reaction R05850.

[Further reactions]
- D-Glucarate <=> 5-Dehydro-4-deoxy-D-glucarate. D-Glucarate <=> 5-Dehydro-4-deoxy-D-glucarate + H2O (R02752, EC 4.2.1.40). Catalysed by glucarate dehydratase: gudD (GUC22_05005).
- 5-Dehydro-4-deoxy-D-glucarate <=> 2-Hydroxy-3-oxopropanoate + Pyruvate. 5-Dehydro-4-deoxy-D-glucarate <=> Pyruvate + 2-Hydroxy-3-oxopropanoate (R02754, EC 4.1.2.20). Catalysed by 2-dehydro-3-deoxyglucarate aldolase: garL (GUC22_03060).
- 2-Hydroxy-3-oxopropanoate + Pyruvate <=> 2-Dehydro-3-deoxy-D-glucarate (R03277, EC 4.1.2.20). Catalysed by 2-dehydro-3-deoxyglucarate aldolase: garL.
- D-Glucarate <=> 2-Dehydro-3-deoxy-D-glucarate. D-Glucarate <=> 2-Dehydro-3-deoxy-D-glucarate + H2O (R08056, EC 4.2.1.40). Catalysed by glucarate dehydratase: gudD.
- D-Galactarate <=> 5-Dehydro-4-deoxy-D-glucarate. D-Galactarate <=> 5-Dehydro-4-deoxy-D-glucarate + H2O (R05608, EC 4.2.1.42). Catalysed by galactarate dehydratase: garD (GUC22_03050).
- 3-Dehydro-L-gulonate => 3-Dehydro-L-gulonate 6-phosphate. 3-Dehydro-L-gulonate + ATP <=> 3-Dehydro-L-gulonate 6-phosphate + ADP (R07127, EC 2.7.1.53). Catalysed by L-xylulokinase: GUC22_00885, GUC22_12645.

[Modules complete in this genome]
- Ascorbate degradation, ascorbate => D-xylulose-5P (M00550)
